Transport in an organism or community that the file does not name
Subsystem of SRR9205890.asm1 (Gibbons-Lab/2021_microbiome_course_data), a genome-scale metabolic model of an organism or community that the file does not name. It holds 137 reactions and 87 genes.
The model file names no subsystems; reactions are grouped by the subsystem or pathway that their identifiers have in BiGG, VMH, KEGG or MetaCyc, so a group may be only a fragment of its pathway.

reaction | equation | compartment | EC | gene rule | PMID
2 Phosphoglycolate transport inout via proton symport | 2-Phosphoglycolate [extracellular space] + H+ [extracellular space] <=> 2-Phosphoglycolate [cytosol] + H+ [cytosol] | several | - | - | -
3  AMP transport inout via proton symport | 3 AMP [extracellular space] + H+ [extracellular space] => 3 AMP [cytosol] + H+ [cytosol] | several | - | - | -
3  CMP transport in via proton symport | 3 CMP [extracellular space] + H+ [extracellular space] => 3 CMP [cytosol] + H+ [cytosol] | several | - | - | -
3 methylbutanoic acid transport H symport | 3 methylbutanoic acid [cytosol] + H+ [cytosol] <=> 3 methylbutanoic acid [extracellular space] + H+ [extracellular space] | several | - | - | -
3  UMP transport in via proton symport | 3 UMP [extracellular space] + H+ [extracellular space] => 3 UMP [cytosol] + H+ [cytosol] | several | - | - | -
Trans-4-Hydroxy-L-proline transport (transport mechanism unknown - evidence from biolog data) | Trans 4 Hydroxy L proline [extracellular space] <=> Trans 4 Hydroxy L proline [cytosol] | several | - | - | -
5 Methylthio D ribose transport inout via proton symport | 5-Methylthio-D-ribose [extracellular space] + H+ [extracellular space] => 5-Methylthio-D-ribose [cytosol] + H+ [cytosol] | several | - | - | -
L-alanine transport via ABC system | L-Alanine [extracellular space] + ATP [cytosol] + H2O [cytosol] => ADP [cytosol] + L-Alanine [cytosol] + H+ [cytosol] + Phosphate [cytosol] | several | - | k141_26_558 or k141_35_21 or k141_53_60 | -
L-arabinose transport via proton symport | L-Arabinose [extracellular space] + H+ [extracellular space] => L-Arabinose [cytosol] + H+ [cytosol] | several | - | k141_23_7 or k141_23_86 | -
L asparagine reversible transport via proton symport | L-Asparagine [extracellular space] + H+ [extracellular space] => L-Asparagine [cytosol] + H+ [cytosol] | several | - | k141_15_53 | -
L-aspartate transport via ABC system | L-Aspartate [extracellular space] + ATP [cytosol] + H2O [cytosol] => ADP [cytosol] + L-Aspartate [cytosol] + H+ [cytosol] + Phosphate [cytosol] | several | 3.6.3.21 | k141_26_558 or k141_35_21 | -
L aspartate reversible transport via proton symport | L-Aspartate [extracellular space] + H+ [extracellular space] => L-Aspartate [cytosol] + H+ [cytosol] | several | - | k141_15_53 | -
Biotin ABC transporter | ATP [cytosol] + Biotin [extracellular space] + H2O [cytosol] => ADP [cytosol] + Biotin [cytosol] + H+ [cytosol] + Phosphate [cytosol] | several | - | k141_1_8 | -
Calcium efflux  via ABC system | ATP [cytosol] + Calcium [cytosol] + H2O [cytosol] => ADP [cytosol] + Calcium [extracellular space] + H+ [cytosol] + Phosphate [cytosol] | several | 3.6.3.8 | k141_5_15 | -
Cytochrome c peroxidase | 2 Ferrocytochrome c C42H53FeN8O6S2 [cytosol] + Hydrogen peroxide [periplasm] => 2 Ferricytochrome c C42H52FeN8O6S2 [cytosol] + 2 H2O [periplasm] | several | - | k141_26_507 | -
Cadmium transport out via ABC system | ATP [cytosol] + Cadmium [cytosol] + H2O [cytosol] => ADP [cytosol] + Cadmium [extracellular space] + H+ [cytosol] + Phosphate [cytosol] | several | 3.6.3.3, 3.6.3.46 | k141_25_169 or k141_26_187 | -
Choline transport via ABC system | ATP [cytosol] + Choline [extracellular space] + H2O [cytosol] => ADP [cytosol] + Choline [cytosol] + H+ [cytosol] + Phosphate [cytosol] | several | - | k141_27_39 or (k141_10_243 and k141_27_39) | -
Choline sulfate transport in via ABC system | ATP [cytosol] + Choline sulfate [extracellular space] + H2O [cytosol] => ADP [cytosol] + Choline sulfate [cytosol] + H+ [cytosol] + Phosphate [cytosol] | several | - | k141_27_39 | -
COAt | CoA [extracellular space] <=> CoA [cytosol] | several | - | - | -
L-carnitine transport via ABC system | ATP [cytosol] + L-Carnitine [extracellular space] + H2O [cytosol] => ADP [cytosol] + L-Carnitine [cytosol] + H+ [cytosol] + Phosphate [cytosol] | several | - | k141_27_39 | -
L-cysteine transport via ABC system | ATP [cytosol] + L-Cysteine [extracellular space] + H2O [cytosol] => ADP [cytosol] + L-Cysteine [cytosol] + H+ [cytosol] + Phosphate [cytosol] | several | 3.6.3.21 | k141_26_558 or k141_35_21 | -
Major Facilitator(MFS) TCDB:2.A.1.14.6 | Chloride [extracellular space] <=> Chloride [cytosol] | several | - | k141_28_412 | -
D-alanine transport via proton symport | D-Alanine [extracellular space] + H+ [extracellular space] => D-Alanine [cytosol] + H+ [cytosol] | several | - | k141_28_127 | -
Dodecanoate transport via proton symport | Dodecanoate (n-C12:0) [periplasm] + H+ [periplasm] => Dodecanoate (n-C12:0) [cytosol] + H+ [cytosol] | several | - | - | -
5-Deoxy-D-ribose transport by diffusion | 5'-deoxyribose [cytosol] => 5'-deoxyribose [extracellular space] | several | - | - | -
D-serine transport via proton symport | H+ [extracellular space] + D-Serine [extracellular space] => H+ [cytosol] + D-Serine [cytosol] | several | - | k141_28_127 | -
1-deoxy-d-xyluose transport | 1-deoxy-D-xylulose [extracellular space] <=> 1-deoxy-D-xylulose [periplasm] | several | - | - | -
Iron (II) transport via ABC system | ATP [cytosol] + Fe2+ [extracellular space] + H2O [cytosol] => ADP [cytosol] + Fe2+ [cytosol] + H+ [cytosol] + Phosphate [cytosol] | several | - | k141_25_104 or k141_26_379 or (k141_25_237 and k141_26_379) | -
Iron (III) transport via ABC system | ATP [cytosol] + Iron (Fe3+) [extracellular space] + H2O [cytosol] => ADP [cytosol] + Iron (Fe3+) [cytosol] + H+ [cytosol] + Phosphate [cytosol] | several | 3.6.3.30 | k141_10_70 or k141_11_12 or k141_11_309 or k141_20_6 or k141_25_237 or k141_26_379 or k141_9_91 or (k141_11_309 and k141_25_237) or (k141_20_6 and k141_25_237) or (k141_25_237 and k141_26_379) | -
Iron  III  dicitrate transport via ABC system | ATP [cytosol] + 2 Citrate [extracellular space] + Iron (Fe3+) [extracellular space] + H2O [cytosol] => ADP [cytosol] + 2 Citrate [cytosol] + Iron (Fe3+) [cytosol] + H+ [cytosol] + Phosphate [cytosol] | several | - | k141_20_6 or k141_25_237 or k141_26_378 or k141_4_6 or (k141_20_6 and k141_26_378) | -
D-fructose transport in via proton symport (periplasm) | D-Fructose [periplasm] + H+ [periplasm] => D-Fructose [cytosol] + H+ [cytosol] | several | - | k141_26_502 | -
Galactomannan transport via ABC system | ATP [cytosol] + Galactomannan(n=4 repeat units mannose, alpha-1,4 man) [extracellular space] + H2O [cytosol] => ADP [cytosol] + Galactomannan(n=4 repeat units mannose, alpha-1,4 man) [cytosol] + H+ [cytosol] + Phosphate [cytosol] | several | - | k141_53_62 | -
Galactomannan transport via ABC system | ATP [cytosol] + Galactomannan(n=6 repeat units mannose, alpha-1,4 man) [extracellular space] + H2O [cytosol] => ADP [cytosol] + Galactomannan(n=6 repeat units mannose, alpha-1,4 man) [cytosol] + H+ [cytosol] + Phosphate [cytosol] | several | - | k141_53_62 | -
D-Galacturonate transport (transport mechanism unknown - evidence from biolog data) | D-Galacturonate [extracellular space] <=> D-Galacturonate [cytosol] | several | - | - | -
D-galacturonate transport via proton symport, reversible | D-Galacturonate [extracellular space] + H+ [extracellular space] => D-Galacturonate [cytosol] + H+ [cytosol] | several | - | k141_23_53 | -
D galactose transport in via proton symport | D-Galactose [extracellular space] + H+ [extracellular space] => D-Galactose [cytosol] + H+ [cytosol] | several | - | k141_16_3 or k141_23_7 or k141_48_5 | -
Glucomannan transport via ABC system | ATP [cytosol] + Glucomannan (n=4 repeat units, glc beta-1,4 man) [extracellular space] + H2O [cytosol] => ADP [cytosol] + Glucomannan (n=4 repeat units, glc beta-1,4 man) [cytosol] + H+ [cytosol] + Phosphate [cytosol] | several | - | k141_53_62 | -
Glucomannan transport via ABC system | ATP [cytosol] + Glucomannan (n=6 repeat units, glc beta-1,4 man) [extracellular space] + H2O [cytosol] => ADP [cytosol] + Glucomannan (n=6 repeat units, glc beta-1,4 man) [cytosol] + H+ [cytosol] + Phosphate [cytosol] | several | - | k141_53_62 | -
D-glucuronate transport via proton symport, reversible | D-Glucuronate [extracellular space] + H+ [extracellular space] => D-Glucuronate [cytosol] + H+ [cytosol] | several | - | k141_23_53 | -
L-glutamine transport via ABC system | ATP [cytosol] + L-Glutamine [extracellular space] + H2O [cytosol] => ADP [cytosol] + L-Glutamine [cytosol] + H+ [cytosol] + Phosphate [cytosol] | several | 3.6.3.21 | k141_10_243 or k141_26_558 or k141_35_21 or k141_49_46 or k141_53_62 | -
Glucan transport via ATP transporter | ATP [cytosol] + Beta-1,3/1,4-glucan (Barley, n=6, Glc beta1->3,4 Glc) [extracellular space] + H2O [cytosol] => ADP [cytosol] + Beta-1,3/1,4-glucan (Barley, n=6, Glc beta1->3,4 Glc) [cytosol] + H+ [cytosol] + Phosphate [cytosol] | several | - | - | -
Glucan transport via ATP transporter | ATP [cytosol] + Beta-1,3/1,4-glucan (Barley, n=4, Glc beta1->3,4 Glc) [extracellular space] + H2O [cytosol] => ADP [cytosol] + Beta-1,3/1,4-glucan (Barley, n=4, Glc beta1->3,4 Glc) [cytosol] + H+ [cytosol] + Phosphate [cytosol] | several | - | - | -
L-glutamate transport via ABC system | ATP [cytosol] + L-Glutamate [extracellular space] + H2O [cytosol] => ADP [cytosol] + L-Glutamate [cytosol] + H+ [cytosol] + Phosphate [cytosol] | several | 3.6.3.21 | k141_26_558 or k141_35_117 or k141_35_21 | -
Glycine betaine transport via ABC system | ATP [cytosol] + Glycine betaine [extracellular space] + H2O [cytosol] => ADP [cytosol] + Glycine betaine [cytosol] + H+ [cytosol] + Phosphate [cytosol] | several | - | k141_27_39 or (k141_10_243 and k141_27_39) or (k141_27_38 and k141_27_39) or (k141_27_37 and k141_27_38 and k141_27_39) | -
Glycine transport via ABC system | ATP [cytosol] + Glycine [periplasm] + H2O [cytosol] => ADP [cytosol] + Glycine [cytosol] + H+ [cytosol] + Phosphate [cytosol] | several | - | k141_35_21 or k141_9_91 | -
Glutathione transport | ATP [cytosol] + Reduced glutathione [extracellular space] + H2O [cytosol] => ADP [cytosol] + Reduced glutathione [cytosol] + H+ [cytosol] + Phosphate [cytosol] | several | - | k141_35_21 | -
H2s transport (diffusion) | Hydrogen sulfide [cytosol] <=> Hydrogen sulfide [extracellular space] | several | - | none (spontaneous) | -
Bicarbonate transport via ABC | ATP [cytosol] + H2O [cytosol] + Bicarbonate [extracellular space] => ADP [cytosol] + H+ [cytosol] + Bicarbonate [cytosol] + Phosphate [cytosol] | several | - | k141_49_33 | -
Heme transport via ABC system | ATP [cytosol] + H2O [cytosol] + Protoheme [extracellular space] => ADP [cytosol] + H+ [cytosol] + Protoheme [cytosol] + Phosphate [cytosol] | several | 3.6.3.41 | k141_25_237 or k141_25_34 | -
L-histidine transport via ABC system | ATP [cytosol] + H2O [cytosol] + L-Histidine [extracellular space] => ADP [cytosol] + H+ [cytosol] + L-Histidine [cytosol] + Phosphate [cytosol] | several | 3.6.3.21 | k141_26_558 or k141_35_21 or k141_53_62 | -
Hydroxymethl pyrimidine phosphate ABC transport | 4-Amino-5-hydroxymethyl-2-methylpyrimidine [extracellular space] + ATP [cytosol] + H2O [cytosol] => 4-Amino-5-hydroxymethyl-2-methylpyrimidine [cytosol] + ADP [cytosol] + H+ [cytosol] + Phosphate [cytosol] | several | - | k141_27_26 or k141_49_33 | -
Na+/succinate symporter | Sodium [extracellular space] + Succinate [extracellular space] => Sodium [cytosol] + Succinate [cytosol] | several | - | k141_25_74 | -
Ydroxyphenylacetate transport in via proton symporter | 4-Hydroxyphenylacetate [extracellular space] + H+ [extracellular space] => 4-Hydroxyphenylacetate [cytosol] + H+ [cytosol] | several | - | - | -
L-isoleucine transport via ABC system | ATP [cytosol] + H2O [cytosol] + L-Isoleucine [extracellular space] => ADP [cytosol] + H+ [cytosol] + L-Isoleucine [cytosol] + Phosphate [cytosol] | several | - | k141_26_558 or k141_35_21 or k141_53_60 | -
Inositol transport in via proton symport | H+ [extracellular space] + Myo-Inositol [extracellular space] => H+ [cytosol] + Myo-Inositol [cytosol] | several | - | k141_23_7 | -
Cysteate transport via ABC system | L-Cysteate [extracellular space] + ATP [cytosol] + H2O [cytosol] => L-Cysteate [cytosol] + ADP [cytosol] + H+ [cytosol] + Phosphate [cytosol] | several | - | k141_26_144 | -
L-leucine transport via ABC system | ATP [cytosol] + H2O [cytosol] + L-Leucine [extracellular space] => ADP [cytosol] + H+ [cytosol] + L-Leucine [cytosol] + Phosphate [cytosol] | several | - | k141_26_558 or k141_35_21 or k141_53_60 | -
L leucine reversible transport via proton symport | H+ [extracellular space] + L-Leucine [extracellular space] => H+ [cytosol] + L-Leucine [cytosol] | several | - | k141_23_247 | -
Lipoate transport via proton symport | H+ [extracellular space] + Lipoate [extracellular space] => H+ [cytosol] + Lipoate [cytosol] | several | - | k141_49_67 | -
Laminoribiose transport via ABC-transporter | ATP [cytosol] + H2O [cytosol] + Laminaribiose [extracellular space] => ADP [cytosol] + H+ [cytosol] + Laminaribiose [cytosol] + Phosphate [cytosol] | several | - | - | -
D-Malate transport (transport mechanism unknown - evidence from biolog data) | D-Malate [extracellular space] <=> D-Malate [cytosol] | several | - | - | -
L malate reversible transport via proton symport | H+ [extracellular space] + L-Malate [extracellular space] => H+ [cytosol] + L-Malate [cytosol] | several | - | k141_15_53 | -
Namalate symporter | L-Malate [extracellular space] + Sodium [extracellular space] => L-Malate [cytosol] + Sodium [cytosol] | several | - | k141_25_74 | -
Mannotetraose transport via ABC transporter | ATP [cytosol] + H2O [cytosol] + Mannotetraose [extracellular space] => ADP [cytosol] + H+ [cytosol] + Mannotetraose [cytosol] + Phosphate [cytosol] | several | - | - | -
Melibiose transport (transport mechanism unknown - evidence from biolog data) | Melibiose [extracellular space] <=> Melibiose [cytosol] | several | - | - | -
L methionine R oxide transport via ABC system | ATP [cytosol] + H2O [cytosol] + L methionine R oxide [extracellular space] => ADP [cytosol] + H+ [cytosol] + L methionine R oxide [cytosol] + Phosphate [cytosol] | several | - | k141_27_39 or k141_35_21 | -
L methionine S oxide transport via ABC system | ATP [cytosol] + H2O [cytosol] + L Methionine S oxide [extracellular space] => ADP [cytosol] + H+ [cytosol] + L Methionine S oxide [cytosol] + Phosphate [cytosol] | several | - | k141_27_39 or k141_35_21 | -
L-methionine transport via ABC system | ATP [cytosol] + H2O [cytosol] + L-Methionine [extracellular space] => ADP [cytosol] + H+ [cytosol] + L-Methionine [cytosol] + Phosphate [cytosol] | several | - | k141_10_243 or k141_25_17 or k141_26_558 or k141_27_39 or k141_35_21 | -
Na+/fumarate symporter | Fumarate [extracellular space] + Sodium [extracellular space] => Fumarate [cytosol] + Sodium [cytosol] | several | - | k141_25_74 | -
Methanesulfonate transport via ABC system | ATP [cytosol] + H2O [cytosol] + Methanesulfonate [extracellular space] => ADP [cytosol] + H+ [cytosol] + Methanesulfonate [cytosol] + Phosphate [cytosol] | several | - | k141_26_144 | -
NADH: quinone oxidoreductas, NQR-type | 4 H+ [cytosol] + Sodium [cytosol] + NADH [cytosol] + Ubiquinone-8 [cytosol] => 3 H+ [periplasm] + Sodium [periplasm] + NAD+ [cytosol] + Ubiquinol-8 [cytosol] | several | - | k141_26_167 and k141_26_169 and k141_26_170 and k141_26_171 | -
Potassium/sodium symport system (periplasm) | Potassium [periplasm] + Sodium [periplasm] => Potassium [cytosol] + Sodium [cytosol] | several | - | k141_25_214 | -
Potassium transport via uniport (facilitated diffusion) | Potassium [extracellular space] <=> Potassium [cytosol] | several | - | k141_28_117 | -
NAKtr | Potassium [cytosol] + Sodium [extracellular space] => Potassium [extracellular space] + Sodium [cytosol] | several | - | k141_25_158 | -
Potassium ABC transporter | ATP [cytosol] + H2O [cytosol] + Potassium [extracellular space] => ADP [cytosol] + H+ [cytosol] + Potassium [cytosol] + Phosphate [cytosol] | several | 3.6.3.10, 3.6.3.12 | k141_12_74 or k141_35_2 or k141_49_107 or (k141_12_74 and k141_35_2) or (k141_12_73 and k141_12_74 and k141_35_2) | -
Sodium proton antiporter (H:NA is 2) | 2 H+ [extracellular space] + Sodium [cytosol] => 2 H+ [cytosol] + Sodium [extracellular space] | several | - | k141_23_75 or k141_48_9 or (k141_25_111 and k141_48_9) | -
Octadecanoate transport via proton symport | H+ [periplasm] + Octadecanoate (n-C18:0) [periplasm] => H+ [cytosol] + Octadecanoate (n-C18:0) [cytosol] | several | - | - | -
Octadecenoate transport via proton symport | H+ [periplasm] + Octadecenoate (n-C18:1) [periplasm] => H+ [cytosol] + Octadecenoate (n-C18:1) [cytosol] | several | - | - | -
OXAt_1 | Oxalate [extracellular space] <=> Oxalate [cytosol] | several | - | - | -
PIMEtr | Pimelate [extracellular space] => Pimelate [cytosol] | several | - | - | -
Phosphate transport via ABC system | ATP [cytosol] + H2O [cytosol] + Phosphate [extracellular space] => ADP [cytosol] + H+ [cytosol] + 2 Phosphate [cytosol] | several | 3.6.3.27 | k141_10_351 or k141_10_352 or k141_10_353 or k141_10_354 or (k141_10_352 and k141_10_354) or (k141_10_353 and k141_10_354) or (k141_10_351 and k141_10_352 and k141_10_354) or (k141_10_351 and k141_10_353 and k141_10_354) or (k141_10_352 and k141_10_353 and k141_10_354) or (k141_10_351 and k141_10_352 and k141_10_353 and k141_10_354) | -
Phosphate transport in/out via three Na+ symporter | 3 Sodium [extracellular space] + Phosphate [extracellular space] => 3 Sodium [cytosol] + Phosphate [cytosol] | several | - | k141_5_18 | -
Inorganic diphosphatase (sodium translocation) | H2O [cytosol] + Sodium [cytosol] + Diphosphate [cytosol] => H+ [cytosol] + Sodium [extracellular space] + 2 Phosphate [cytosol] | several | - | k141_35_257 | -
Diphosphate transport in via ABC system | ATP [cytosol] + H2O [cytosol] + Diphosphate [extracellular space] => ADP [cytosol] + H+ [cytosol] + Phosphate [cytosol] + Diphosphate [cytosol] | several | - | k141_10_351 and k141_10_352 and k141_10_354 | -
L-proline transport via ABC system | ATP [cytosol] + H2O [cytosol] + L-Proline [extracellular space] => ADP [cytosol] + H+ [cytosol] + Phosphate [cytosol] + L-Proline [cytosol] | several | - | k141_26_558 or k141_35_21 or (k141_27_38 and k141_27_39) or (k141_27_37 and k141_27_38 and k141_27_39) | -
Putrescine transport via ABC system | ATP [cytosol] + H2O [cytosol] + Putrescine [extracellular space] => ADP [cytosol] + H+ [cytosol] + Phosphate [cytosol] + Putrescine [cytosol] | several | 3.6.3.31 | k141_11_12 or (k141_11_12 and k141_11_13) or (k141_11_12 and k141_11_14) or (k141_11_12 and k141_11_14 and k141_11_15) or (k141_11_12 and k141_11_13 and k141_11_14 and k141_11_15) | -
Agmatine/putrescine antiporter (periplasm) | Agmatine [periplasm] + Putrescine [cytosol] <=> Agmatine [cytosol] + Putrescine [periplasm] | several | - | - | -
Raffinose transport in via proton symport | H+ [extracellular space] + Raffinose [extracellular space] => H+ [cytosol] + Raffinose [cytosol] | several | - | - | -
Riboflavin transport in via proton symport | H+ [extracellular space] + Riboflavin C17H20N4O6 [extracellular space] => H+ [cytosol] + Riboflavin C17H20N4O6 [cytosol] | several | - | k141_1_8 | -
L-Rhamnose transport (transport mechanism unknown - evidence from biolog data) | L-Rhamnose [extracellular space] <=> L-Rhamnose [cytosol] | several | - | - | -
SALCt | Salicylate [extracellular space] <=> Salicylate [cytosol] | several | - | - | -
L-serine transport via ABC system (periplasm) | ATP [cytosol] + H2O [cytosol] + L-Serine [periplasm] => ADP [cytosol] + H+ [cytosol] + Phosphate [cytosol] + L-Serine [cytosol] | several | - | k141_9_91 | -
Siderophore Mediated Iron Acquisition: Staphyloferrin A transport via ABC | ATP [cytosol] + H2O [cytosol] + Iron bound extracellular staphyloferrin B [extracellular space] => ADP [cytosol] + Fe2+ [cytosol] + H+ [cytosol] + Phosphate [cytosol] + Staphyloferrin B [cytosol] | several | - | k141_26_379 | -
STFRNBt | Staphyloferrin B [cytosol] => Staphyloferrin B [extracellular space] | several | - | - | -
Siderophore Mediated Iron Acquisition: Staphyloferrin B transport via ABC | ATP [cytosol] + H2O [cytosol] + Iron bound extracellular staphyloferrin A [extracellular space] => ADP [cytosol] + Fe2+ [cytosol] + H+ [cytosol] + Phosphate [cytosol] + Staphyloferrin A [cytosol] | several | - | k141_25_237 and k141_26_379 | -
Siderophore Mediated Iron Acquisition: Staphyloferrin A export | ATP [cytosol] + H2O [cytosol] + Staphyloferrin A [cytosol] => ADP [cytosol] + H+ [cytosol] + Phosphate [cytosol] + Staphyloferrin A [extracellular space] | several | - | k141_26_379 | -
Sulfate transport in via proton symport | H+ [extracellular space] + Sulfate [extracellular space] => H+ [cytosol] + Sulfate [cytosol] | several | - | k141_8_20 | -
Spermidine transport via ABC system | ATP [cytosol] + H2O [cytosol] + Spermidine [extracellular space] => ADP [cytosol] + H+ [cytosol] + Phosphate [cytosol] + Spermidine [cytosol] | several | 3.6.3.31 | k141_11_12 or k141_11_14 or (k141_11_12 and k141_11_13) or (k141_11_12 and k141_11_14) or (k141_11_12 and k141_11_14 and k141_11_15) or (k141_11_12 and k141_11_13 and k141_11_14 and k141_11_15) | -
Sulfate transport via ABC system | ATP [cytosol] + H2O [cytosol] + Sulfate [extracellular space] => ADP [cytosol] + H+ [cytosol] + Phosphate [cytosol] + Sulfate [cytosol] | several | 3.6.3.25 | k141_26_200 or k141_53_62 or k141_8_20 | -
Sulfur diffusion | Sulfur [extracellular space] <=> Sulfur [cytosol] | several | - | none (spontaneous) | -
D-tartrate transport (transport mechanism unknown - evidence from biolog data) | D-tartrate [extracellular space] <=> D-tartrate [cytosol] | several | - | - | -
Taurine transport via ABC system | ATP [cytosol] + H2O [cytosol] + Taurine [extracellular space] => ADP [cytosol] + H+ [cytosol] + Phosphate [cytosol] + Taurine [cytosol] | several | 3.6.3.36 | k141_26_144 | -
Thiamine transport via ABC system | ATP [cytosol] + H2O [cytosol] + Thiamin [extracellular space] => ADP [cytosol] + H+ [cytosol] + Phosphate [cytosol] + Thiamin [cytosol] | several | - | k141_27_26 or k141_49_33 | -
Tetradecanoate transport via proton symport | H+ [periplasm] + Tetradecanoate (n-C14:0) [periplasm] => H+ [cytosol] + Tetradecanoate (n-C14:0) [cytosol] | several | - | - | -
Urate permease | H+ [extracellular space] + Urate [extracellular space] => H+ [cytosol] + Urate [cytosol] | several | - | k141_26_335 or k141_28_130 | -
Uracil transport in via proton symport | H+ [extracellular space] + Uracil [extracellular space] => H+ [cytosol] + Uracil [cytosol] | several | - | k141_26_335 or k141_28_130 | -
L-valine transport via ABC system | ATP [cytosol] + H2O [cytosol] + L-Valine [extracellular space] => ADP [cytosol] + H+ [cytosol] + Phosphate [cytosol] + L-Valine [cytosol] | several | - | k141_26_558 or k141_35_21 or k141_53_60 | -
L valine reversible transport via proton symport | H+ [extracellular space] + L-Valine [extracellular space] => H+ [cytosol] + L-Valine [cytosol] | several | - | k141_23_247 | -
Xanthine transport in via proton symport | H+ [extracellular space] + Xanthine [extracellular space] => H+ [cytosol] + Xanthine [cytosol] | several | - | k141_26_335 or k141_28_130 | -
Xylotriose ABC transport | ATP [cytosol] + H2O [cytosol] + Xylotriose [extracellular space] => ADP [cytosol] + H+ [cytosol] + Phosphate [cytosol] + Xylotriose [cytosol] | several | - | k141_1_13 and k141_49_33 | -
Oligo-xylan ABC transport | ATP [cytosol] + H2O [cytosol] + Xylan (4 backbone units, 1 glcur side chain) [extracellular space] => ADP [cytosol] + H+ [cytosol] + Phosphate [cytosol] + Xylan (4 backbone units, 1 glcur side chain) [cytosol] | several | - | k141_1_13 and k141_49_33 | -
Xylobiose ABC transport | ATP [cytosol] + H2O [cytosol] + Xylobiose [extracellular space] => ADP [cytosol] + H+ [cytosol] + Phosphate [cytosol] + Xylobiose [cytosol] | several | - | k141_1_13 and k141_49_33 | -
D-xylose transport via ABC system | ATP [cytosol] + H2O [cytosol] + D-Xylose [extracellular space] => ADP [cytosol] + H+ [cytosol] + Phosphate [cytosol] + D-Xylose [cytosol] | several | - | k141_11_104 or (k141_1_13 and k141_49_33) | -
D-xylose transport in via proton symport | H+ [extracellular space] + D-Xylose [extracellular space] => H+ [cytosol] + D-Xylose [cytosol] | several | - | k141_23_7 or k141_5_50 | -
Zinc transport via ABC system | ATP [cytosol] + H2O [cytosol] + Zinc [extracellular space] => ADP [cytosol] + H+ [cytosol] + Phosphate [cytosol] + Zinc [cytosol] | several | 3.6.3.5 | k141_25_169 or k141_26_144 or k141_29_3 or (k141_11_309 and k141_23_201) or (k141_1_8 and k141_23_201) or (k141_23_201 and k141_26_144) or (k141_23_201 and k141_49_33) | -
Facilitated diffusion | Folate [extracellular space] => Folate [cytosol] | several | - | k141_1_8 | -
Acetoin transport via ABC system | R Acetoin [extracellular space] + ATP [cytosol] + H2O [cytosol] => R Acetoin [cytosol] + ADP [cytosol] + H+ [cytosol] + Phosphate [cytosol] | several | - | k141_25_17 or (k141_1_8 and k141_25_20) | -
Acetoin efflux  via ABC system | R Acetoin [cytosol] + ATP [cytosol] + H2O [cytosol] => R Acetoin [extracellular space] + ADP [cytosol] + H+ [cytosol] + Phosphate [cytosol] | several | - | k141_1_8 and k141_25_20 | -
Cobalt (Co+2) transport via diffusion (extracellular to cytoplasm) | Co2+ [cytosol] <=> Co2+ [extracellular space] | several | - | k141_25_193 or k141_35_255 or k141_3_32 | -
Cobalt transport via ABC system | ATP [cytosol] + Co2+ [extracellular space] + H2O [cytosol] => ADP [cytosol] + Co2+ [cytosol] + H+ [cytosol] + Phosphate [cytosol] | several | - | k141_10_70 or k141_1_30 or k141_26_144 or k141_9_91 | -
Copper transport via ABC system | ATP [cytosol] + Copper [extracellular space] + H2O [cytosol] => ADP [cytosol] + Copper [cytosol] + H+ [cytosol] + Phosphate [cytosol] | several | 3.6.3.4 | k141_26_187 | -
Copper export via ATPase | ATP [cytosol] + Copper [cytosol] + H2O [cytosol] => ADP [cytosol] + Copper [extracellular space] + H+ [cytosol] + Phosphate [cytosol] | several | 3.6.3.4 | k141_26_187 | -
LACLt2 | L-Lactate [extracellular space] <=> L-Lactate [cytosol] | several | - | k141_49_56 | -
Malate HNa lactate antiporter | 2 H+ [extracellular space] + L-Lactate [cytosol] + L-Malate [extracellular space] + Sodium [cytosol] => 2 H+ [cytosol] + L-Lactate [extracellular space] + L-Malate [cytosol] + Sodium [extracellular space] | several | - | k141_25_111 | -
D-methionine transport via ABC system | ATP [cytosol] + H2O [cytosol] + D-Methionine [extracellular space] => ADP [cytosol] + H+ [cytosol] + D-Methionine [cytosol] + Phosphate [cytosol] | several | - | k141_10_243 or k141_25_17 or k141_27_39 or k141_35_21 or (k141_27_38 and k141_35_21) | -
Methionine antiporter | H+ [extracellular space] + D-Methionine [cytosol] => H+ [cytosol] + D-Methionine [extracellular space] | several | - | k141_11_22 | -
Magnesium transport via ABC system | ATP [cytosol] + H2O [cytosol] + Magnesium [extracellular space] => ADP [cytosol] + H+ [cytosol] + Magnesium [cytosol] + Phosphate [cytosol] | several | 3.6.3.2 | k141_35_255 or k141_35_330 | -
Magnesium transport in/out via permease (no H+) | Magnesium [cytosol] <=> Magnesium [extracellular space] | several | - | k141_23_151 or k141_25_193 or k141_28_120 or k141_35_255 or k141_3_32 | -
Manganese transport via ABC system | ATP [cytosol] + H2O [cytosol] + Manganese [extracellular space] => ADP [cytosol] + H+ [cytosol] + Manganese [cytosol] + Phosphate [cytosol] | several | 3.6.3.35 | k141_10_70 or k141_11_309 or k141_23_201 or k141_27_26 or (k141_23_201 and k141_26_144) | -
Mn2t | 2 H+ [extracellular space] + Manganese [cytosol] => 2 H+ [cytosol] + Manganese [extracellular space] | several | - | k141_11_170 | -
Manganese transport in via proton symport | H+ [extracellular space] + Manganese [extracellular space] => H+ [cytosol] + Manganese [cytosol] | several | - | k141_11_170 | -
Molybdate transport via ABC system | ATP [cytosol] + H2O [cytosol] + Molybdate [extracellular space] => ADP [cytosol] + H+ [cytosol] + Molybdate [cytosol] + Phosphate [cytosol] | several | 3.6.3.29 | k141_10_41 or k141_40_31 | -
T06232b | ATP [cytosol] + H2O [cytosol] + Molybdate [cytosol] => ADP [cytosol] + H+ [cytosol] + Molybdate [extracellular space] + Phosphate [cytosol] | several | 3.6.3.29 | k141_10_41 | -
Nickel transport via ABC system | ATP [cytosol] + H2O [cytosol] + Nickel [extracellular space] => ADP [cytosol] + H+ [cytosol] + Nickel [cytosol] + Phosphate [cytosol] | several | 3.6.3.24 | k141_1_13 or k141_35_21 | -
Nickel transport in/out via permease(noH+) | Nickel [cytosol] <=> Nickel [extracellular space] | several | - | k141_25_193 | -
D-ribose transport via ABC system | ATP [cytosol] + H2O [cytosol] + D-Ribose [extracellular space] => ADP [cytosol] + H+ [cytosol] + Phosphate [cytosol] + D-Ribose [cytosol] | several | 3.6.3.17 | k141_11_104 or k141_49_33 | -
D ribose transport out via ABC system | ATP [cytosol] + H2O [cytosol] + D-Ribose [cytosol] => ADP [cytosol] + H+ [cytosol] + Phosphate [cytosol] + D-Ribose [extracellular space] | several | - | k141_49_33 | -